BU (cumbof/muODE): beta-(1,4)-mannan degradation
Organism: an organism or community that the file does not name
6 reactions and 5 genes.

1. D-mannose-6-phosphate aldose-ketose-isomerase (rxn00559_c0), EC 5.3.1.8
   D-mannose-6-phosphate ⇌ D-fructose-6-phosphate  (cytosol)

2. Cellobiose 2-epimerase (rxn01052_c0), EC 5.1.3.11
   CELB ⇌ D-Glucosyl-D-mannose  (cytosol)
   Genes: CP102263_1_400 or CP102263_1_637 or CP102263_1_862 or CP102263_1_869

3. Cellobiose 2-epimerase (rxn15205_c0), EC 5.1.3.11
   alpha-Cellobiose ⇌ D-Glucosyl-D-mannose  (cytosol)
   Genes: CP102263_1_400 or CP102263_1_637 or CP102263_1_862 or CP102263_1_869

4. Cellobiose 2-epimerase (rxn15206_c0), EC 5.1.3.11
   beta-Cellobiose ⇌ D-Glucosyl-D-mannose  (cytosol)
   Genes: CP102263_1_400 or CP102263_1_637 or CP102263_1_862 or CP102263_1_869

5. D-Mannose 6-phosphate 1,6-phosphomutase (rxn01329_c0), EC 5.4.2.8
   D-mannose-6-phosphate ⇌ D-Mannose1-phosphate  (cytosol)
   Genes: CP102263_1_3243

6. D-mannose-6-phosphate aldose-ketose-isomerase (rxn15270_c0), EC 5.3.1.8
   D-mannose-6-phosphate ⇌ 6-O-phosphonato-beta-D-fructofuranose  (cytosol)

Genes: CP102263_1_400, CP102263_1_637, CP102263_1_862, CP102263_1_869, CP102263_1_3243